Organism: Mus musculus
Category: Metabolic

Reactions and transport:
1. NADH + Dihydroxyacetone phosphate + Hydrogen Ion => NAD + Glycerol 3-phosphate; enzyme: Glycerol-3-phosphate dehydrogenase [NAD(+)], cytoplasmic (Gpd1)
2. Isodocosanoyl-CoA + Glycerol 3-phosphate => Coenzyme A + LPA(i-22:0/0:0); enzyme: Glycerol-3-phosphate acyltransferase 1, mitochondrial (Gpam)
3. Transport: LPA(i-22:0/0:0) [Mitochondrial Outer Membrane] => LPA(i-22:0/0:0) [Endoplasmic Reticulum Membrane]
4. Anteisotridecanoyl-CoA + LPA(i-22:0/0:0) => Coenzyme A + PA(i-22:0/a-13:0); enzyme: 1-acyl-sn-glycerol-3-phosphate acyltransferase beta (Agpat2)
5. PA(i-22:0/a-13:0) + Water => DG(i-22:0/a-13:0/0:0) + Phosphate; enzyme: Phosphatidate phosphatase LPIN1 (Lpin1)
6. Anteisopentadecanoyl-CoA + DG(i-22:0/a-13:0/0:0) => TG(i-22:0/a-13:0/a-15:0) + Coenzyme A; enzyme: Diacylglycerol O-acyltransferase 1 (Dgat1)

Linked pathways:
Glycolysis via Dihydroxyacetone phosphate

Proteins:
Diacylglycerol O-acyltransferase 1 (Dgat1, Q9Z2A7); Glycerol-3-phosphate acyltransferase 1, mitochondrial (Gpam, Q61586); Phosphatidate phosphatase LPIN1 (Lpin1, Q91ZP3); 1-acyl-sn-glycerol-3-phosphate acyltransferase beta (Agpat2, Q8K3K7); Glycerol-3-phosphate dehydrogenase [NAD(+)], cytoplasmic (Gpd1, P13707)

Metabolites:
Anteisopentadecanoyl-CoA; Anteisotridecanoyl-CoA; Coenzyme A; DG(i-22:0/a-13:0/0:0); Dihydroxyacetone phosphate; Glycerol 3-phosphate; Hydrogen Ion; Isodocosanoyl-CoA; LPA(i-22:0/0:0); NAD; NADH; PA(i-22:0/a-13:0); Phosphate; TG(i-22:0/a-13:0/a-15:0); Water

Summary:
A triglyceride (TG, triacylglycerol, TAG, or triacylglyceride) is an ester derived from glycerol and three fatty acids. Triglycerides are the main constituents of body fat in humans and other animals, as well as vegetable fat. They are also present in the blood to enable the bidirectional transference of adipose fat and blood glucose from the liver, and are a major component of human skin oils (Wikipedia). De novo biosynthesis of triglycerides is also known as the phosphatidic acid pathway, and it is mainly associated with the liver and adipose tissue. All membrane-localized enzymes are coloured dark green in the image. First, dihydroxyacetone phosphate (or glycerone phosphate) from glycolysis is used by the cytosolic enzyme glycerol-3-phosphate dehydrogenase [NAD(+)] to synthesize sn-glycerol 3-phosphate. Second, the mitochondrial outer membrane enzyme glycerol-3-phosphate acyltransferase esterifies an acyl-group to the sn-1 position of sn-glycerol 3-phosphate to form 1-acyl-sn-glycerol 3-phosphate (lysophosphatidic acid or LPA). The next three steps are localized to the endoplasmic reticulum membrane. The enzyme 1-acyl-sn-glycerol-3-phosphate acyltransferase converts LPA into phosphatidic acid (1,2-diacyl-sn-glycerol 3-phosphate) by esterifying an acyl-group to the sn-2 position of the glycerol backbone. Next, magnesium-dependent phosphatidate phosphatase catalyzes the conversion of phosphatidic acid into diacylglycerol. Last, the enzyme diacylglycerol O-acyltransferase synthesizes triacylglycerol from diacylglycerol and a fatty acyl-CoA.

Pathway: De Novo Triacylglycerol Biosynthesis TG(i-22:0/a-13:0/a-15:0) (SMP0104288, PW105328)